One subsystem of Phycisphaera-mikurensis (paromita98/RECONSTRUCTION-OF-GENOME-SCALE-METABOLIC-MODEL), a genome-scale metabolic model of Phycisphaera mikurensis: 10 reactions and 7 genes.

1. hydrogen-carbonate:L-glutamine amido-ligase (ADP-forming, carbamate-phosphorylating), EC 6.3.5.5, 2.7.2.9
   H2O + 2 ATP + L-Glutamine + H2CO3 => 2 H+ + 2 ADP + Phosphate + L-Glutamate + Carbamoylphosphate  (cytosol)
   Genes: NC_017080_1_1314666_1311217 and NC_017080_1_533826_532693

2. Acetyl-CoA:L-glutamate N-acetyltransferase, EC 2.3.1.1
   L-Glutamate + Acetyl-CoA => H+ + CoA + N-Acetyl-L-glutamate  (cytosol)
   Genes: NC_017080_1_3487621_3488832

3. ATP:N-acetyl-L-glutamate 5-phosphotransferase, EC 2.7.2.8
   ATP + N-Acetyl-L-glutamate <=> ADP + n-acetylglutamyl-phosphate  (cytosol)
   Genes: NC_017080_1_1722850_1723713

4. N-acetyl-L-glutamate-5-semialdehyde:NADP+ 5-oxidoreductase (phosphrylating), EC 1.2.1.38
   Phosphate + NADP + 2-Acetamido-5-oxopentanoate <=> H+ + NADPH + n-acetylglutamyl-phosphate  (cytosol)
   Genes: NC_017080_1_3404109_3405161

5. carbamoyl-phosphate:N2-acetyl-L-ornithine carbamoyltransferase, EC 2.1.3.9
   Carbamoylphosphate + N-Acetylornithine => H+ + Phosphate + N-Acetyl-L-citrulline  (cytosol)

6. N-acetyl-L-citrulline amidohydrolase, EC 3.5.1.16
   H2O + N-Acetyl-L-citrulline <=> Acetate + Citrulline  (cytosol)

7. N2-Acetyl-L-ornithine amidohydrolase, EC 3.5.1.16
   H2O + N-Acetylornithine <=> Acetate + Ornithine  (cytosol)

8. L-Citrulline:L-aspartate ligase (AMP-forming), EC 6.3.4.5
   ATP + L-Aspartate + Citrulline => 2 H+ + AMP + PPi + L-Argininosuccinate  (cytosol)
   Genes: NC_017080_1_2066612_2065413

9. 2-(Nomega-L-arginino)succinate arginine-lyase (fumarate-forming), EC 4.3.2.1
   L-Argininosuccinate <=> Fumarate + L-Arginine  (cytosol)
   Genes: NC_017080_1_2027475_2026237

10. rxn07456, EC 6.3.5.5, 2.7.2.9
   NH3 + 2 ATP + H2CO3 => 2 H+ + 2 ADP + Phosphate + Carbamoylphosphate  (cytosol)
   Genes: NC_017080_1_1314666_1311217 and NC_017080_1_533826_532693

Subsystem: L-arginine biosynthesis III (via N-acetyl-L-citrulline)